One subsystem of SRR9275155.asm1 (Gibbons-Lab/2021_microbiome_course_data), a genome-scale metabolic model of an organism or community that the file does not name: 6 reactions and 5 genes.
The model file names no subsystems; reactions are grouped by the subsystem or pathway that their identifiers have in BiGG, VMH, KEGG or MetaCyc, so a group may be only a fragment of its pathway.

reaction | equation | compartment | EC | gene rule | PMID
Acetyl-CoA synthase (propionate) | ATP + CoA + Propionate (n-C3:0) => AMP + Propanoyl-CoA + Diphosphate | cytosol | 6.2.1.17 | k141_49_4 | -
PACPT_1 | CoA + Propionyladenylate <=> AMP + Propanoyl-CoA | cytosol | - | k141_49_4 | -
Propionyl-CoA carboxylase | ATP + Bicarbonate + Propanoyl-CoA => ADP + H+ + (S)-Methylmalonyl-CoA + Phosphate | cytosol | 6.4.1.3 | k141_110_1 or k141_177_1 or k141_44_13 | -
PPNDH2 | FAD + Propanoyl-CoA <=> FADH2 + Propenoyl-CoA | cytosol | - | k141_129_31 | -
APAT_1 | ATP + Propionate (n-C3:0) <=> Propionyladenylate + Diphosphate | cytosol | - | k141_49_4 | -
(S)-Methylmalonate semialdehyde:NAD+ oxidoreductase (CoA-propanoylating) | CoA + (S)-Methylmalonate semialdehyde + NAD+ => CO2 + NADH + Propanoyl-CoA | cytosol | 1.2.1.27 | k141_129_31 | -

Genes: k141_49_4, k141_129_31, k141_110_1, k141_177_1, k141_44_13

Subsystem: Propanoate metabolism